One subsystem of Path2Models BMID000000140968, a genome-scale metabolic model of Escherichia coli (strain 55989 / EAEC): 12 reactions and 15 genes.
The model assigns no subsystems; reactions are grouped by the KEGG pathway of their KEGG reaction, so a group may be only a fragment of its pathway. Arrows are two-way because the pipeline did not curate directions.

1. (S)-3-Hydroxybutanoyl-CoA hydro-lyase, EC 4.2.1.-, 4.2.1.116, 4.2.1.17, 4.2.1.55
   H2O + crotonoyl-CoA(4-) ⇌ (S)-3-hydroxybutanoyl-CoA(4-)  (intracellular)
   Genes: EC55989_1529 or EC55989_2585 or EC55989_4321 or MetaCyc_GJOM_1557_MONOMER

2. (S)-3-Hydroxybutanoyl-CoA:NAD+ oxidoreductase, EC 1.1.1.157, 1.1.1.211, 1.1.1.35
   H(+) + NADH(2-) + acetoacetyl-CoA(4-) ⇌ (S)-3-hydroxybutanoyl-CoA(4-) + NAD(+)  (intracellular)
   Genes: EC55989_2585 or EC55989_4321 or EC55989_1531

3. 2-oxoadipate dehydrogenase complex, EC 1.2.1.52, 1.2.4.2, 1.8.1.4, 2.3.1.61
   CoA + 2-oxoadipate(2-) + NAD(+) ⇌ NADH(2-) + CO(2) + glutaryl-CoA(5-)  (intracellular)
   Genes: EC55989_0709

4. L-tryptophan:oxygen 2-oxidoreductase (decarboxylating), EC 1.13.12.3
   dioxygen + L-tryptophan zwitterion ⇌ CO(2) + H2O + indole-3-acetamide  (intracellular)

5. Indole-3-acetamide amidohydrolase, EC 3.5.1.4
   H2O + indole-3-acetamide ⇌ NH4(+) + indole-3-acetate  (intracellular)
   Genes: MetaCyc_GJOM_625_MONOMER or MetaCyc_GJOM_1481_MONOMER or MetaCyc_GJOM_4816_MONOMER

6. Indole-3-acetaldehyde:NAD+ oxidoreductase, EC 1.2.1.3
   H2O + indole-3-acetaldehyde + NAD(+) ⇌ 2 H(+) + NADH(2-) + indole-3-acetate  (intracellular)
   Genes: MetaCyc_GJOM_1494_MONOMER

7. 5-Hydroxyindoleacetaldehyde:NAD+ oxidoreductase, EC 1.2.1.3
   2 H(+) + NADH(2-) + (5-hydroxyindol-3-yl)acetate ⇌ (5-hydroxyindol-3-yl)acetaldehyde + H2O + NAD(+)  (intracellular)
   Genes: MetaCyc_GJOM_1494_MONOMER

8. L-tryptophan indole-lyase (deaminating; pyruvate-forming), EC 4.1.99.1
   H2O + L-tryptophan zwitterion ⇌ NH4(+) + pyruvate + indole  (intracellular)
   Genes: EC55989_4178 or MetaCyc_GJOM_4246_MONOMER

9. Indole-3-acetamide hydro-lyase, EC 4.2.1.84
   indole-3-acetamide ⇌ indole-3-acetonitrile + H2O  (intracellular)

10. Acetyl-CoA:acetyl-CoA C-acetyltransferase, EC 2.3.1.16, 2.3.1.9
   CoA + acetoacetyl-CoA(4-) ⇌ 2 acetyl-CoA(4-)  (intracellular)
   Genes: EC55989_3121

11. R02670, EC 1.11.1.21, 1.11.1.6
   2 H(+) + 2 hydrogen peroxide + 2 superoxide + Cinnavalininate ⇌ 2 3-hydroxyanthranilate + 4 dioxygen  (intracellular)
   Genes: EC55989_1900 or EC55989_4425

12. R04293
   H2O + quinolinate(2-) ⇌ cis,cis-2-amino-3-(3-oxoprop-1-enyl)but-2-enedioate  (intracellular)

Subsystem: Tryptophan metabolism